A KEGG organism pathway
Organism: Streptomyces lividans (Prokaryotes > Bacteria > Actinomycetota > Streptomyces)
Derived from the reference map by orthology, which does not show that the pathway is active here.

## Reaction sequence 1
(1) D-Fructose 6-phosphate => D-Glucosamine 6-phosphate. L-Glutamine + D-Fructose 6-phosphate <=> L-Glutamate + D-Glucosamine 6-phosphate (R00768, EC 2.6.1.16). Catalysed by glutamine---fructose-6-phosphate transaminase (isomerizing): glmS1 (SLIV_14660), glmS2 (SLIV_23730).
(2) D-Glucosamine 6-phosphate => alpha-D-Glucosamine 1-phosphate. alpha-D-Glucosamine 1-phosphate <=> D-Glucosamine 6-phosphate (R02060, EC 5.4.2.10). Catalysed by phosphoglucosamine mutase: glmM (SLIV_14680).
(3) alpha-D-Glucosamine 1-phosphate => N-Acetyl-alpha-D-glucosamine 1-phosphate. Acetyl-CoA + alpha-D-Glucosamine 1-phosphate <=> CoA + N-Acetyl-alpha-D-glucosamine 1-phosphate (R05332, EC 2.3.1.157). Catalysed by bifunctional UDP-N-acetylglucosamine pyrophosphorylase / glucosamine-1-phosphate N-acetyltransferase: glmU (SLIV_22070).
(4) N-Acetyl-alpha-D-glucosamine 1-phosphate => UDP-N-acetyl-alpha-D-glucosamine. UTP + N-Acetyl-alpha-D-glucosamine 1-phosphate <=> Diphosphate + UDP-N-acetyl-alpha-D-glucosamine (R00416, EC 2.7.7.23). Catalysed by bifunctional UDP-N-acetylglucosamine pyrophosphorylase / glucosamine-1-phosphate N-acetyltransferase: glmU.
(5) UDP-N-acetyl-alpha-D-glucosamine => UDP-N-acetyl-3-(1-carboxyvinyl)-D-glucosamine. Phosphoenolpyruvate + UDP-N-acetyl-alpha-D-glucosamine <=> UDP-N-acetyl-3-(1-carboxyvinyl)-D-glucosamine + Orthophosphate (R00660, EC 2.5.1.7). Catalysed by UDP-N-acetylglucosamine 1-carboxyvinyltransferase: SLIV_08145, murA (SLIV_22950).
(6) UDP-N-acetyl-3-(1-carboxyvinyl)-D-glucosamine => UDP-N-acetylmuramate. UDP-N-acetylmuramate + NAD+ <=> UDP-N-acetyl-3-(1-carboxyvinyl)-D-glucosamine + NADH + H+ (R03191, EC 1.3.1.98). Catalysed by UDP-N-acetylmuramate dehydrogenase: murB (SLIV_15125). Alternatively: UDP-N-acetylmuramate + NADP+ <=> UDP-N-acetyl-3-(1-carboxyvinyl)-D-glucosamine + NADPH + H+ (R03192, EC 1.3.1.98). Catalysed by UDP-N-acetylmuramate dehydrogenase: murB.

## Reaction sequence 2
(1) alpha-D-Glucose => alpha-D-Glucose 6-phosphate. ATP + alpha-D-Glucose <=> ADP + alpha-D-Glucose 6-phosphate (R01786, EC 2.7.1.2). Catalysed by glucokinase: SLIV_06845, SLIV_07585, SLIV_16970, glkA (SLIV_27075), SLIV_32410. Alternatively: Polyphosphate + alpha-D-Glucose <=> Polyphosphate + alpha-D-Glucose 6-phosphate (R02189, EC 2.7.1.63). Catalysed by polyphosphate glucokinase: ppgK (SLIV_13090).
(2) alpha-D-Glucose 6-phosphate => D-Glucose 1-phosphate. D-Glucose 1-phosphate <=> alpha-D-Glucose 6-phosphate (R00959, EC 5.4.2.2). Catalysed by phosphoglucomutase: celB (SLIV_02095).
(3) D-Glucose 1-phosphate => UDP-glucose. UTP + D-Glucose 1-phosphate <=> Diphosphate + UDP-glucose (R00289, EC 2.7.7.9). Catalysed by UTP--glucose-1-phosphate uridylyltransferase: SLIV_21780.

## Reaction sequence 3
(1) D-Fructose 6-phosphate <=> D-Mannose 6-phosphate. D-Mannose 6-phosphate <=> D-Fructose 6-phosphate (R00772, EC 5.3.1.8). Catalysed by mannose-6-phosphate isomerase: manA (SLIV_22570).
(2) D-Mannose 6-phosphate <=> D-Mannose 1-phosphate (R01818, EC 5.4.2.8). Catalysed by phosphomannomutase: SLIV_13795, SLIV_22555; mannose-1-phosphate guanylyltransferase / phosphomannomutase: SLIV_30835.
(3) D-Mannose 1-phosphate => GDP-mannose. GTP + D-Mannose 1-phosphate <=> Diphosphate + GDP-mannose (R00885, EC 2.7.7.13). Catalysed by mannose-1-phosphate guanylyltransferase: SLIV_22500; mannose-1-phosphate guanylyltransferase / phosphomannomutase: SLIV_30835.

## Reaction sequence 4
(1) alpha-D-Galactose => alpha-D-Galactose 1-phosphate. ATP + alpha-D-Galactose <=> ADP + alpha-D-Galactose 1-phosphate (R01092, EC 2.7.1.6). Catalysed by galactokinase: galK (SLIV_22000).
(2) alpha-D-Galactose 1-phosphate => UDP-alpha-D-galactose. UDP-glucose + alpha-D-Galactose 1-phosphate <=> D-Glucose 1-phosphate + UDP-alpha-D-galactose (R00955, EC 2.7.7.12). Catalysed by UDPglucose--hexose-1-phosphate uridylyltransferase: galT (SLIV_21990).

## Reaction sequence 5 (genes listed for only part of it)
(1) Sedoheptulose 7-phosphate <=> D-glycero-beta-D-manno-Heptose 7-phosphate (R05645, EC 5.3.1.28). Catalysed by D-sedoheptulose 7-phosphate isomerase: gmhA (SLIV_07205).
(2) D-glycero-beta-D-manno-Heptose 7-phosphate => D-glycero-beta-D-manno-Heptose 1,7-bisphosphate. ATP + D-glycero-beta-D-manno-Heptose 7-phosphate <=> ADP + D-glycero-beta-D-manno-Heptose 1,7-bisphosphate (R05646, EC 2.7.1.167). Catalysed by D-beta-D-heptose 7-phosphate kinase / D-beta-D-heptose 1-phosphate adenosyltransferase: hldE (SLIV_07200).
(3) D-glycero-beta-D-manno-Heptose 1,7-bisphosphate => D-glycero-beta-D-manno-Heptose 1-phosphate. D-glycero-beta-D-manno-Heptose 1,7-bisphosphate + H2O <=> D-glycero-beta-D-manno-Heptose 1-phosphate + Orthophosphate (R05647, EC 3.1.3.82). Catalysed by D-glycero-D-manno-heptose 1,7-bisphosphate phosphatase: SLIV_07225.
(4) D-glycero-beta-D-manno-Heptose 1-phosphate => ADP-D-glycero-beta-D-manno-heptose. ATP + D-glycero-beta-D-manno-Heptose 1-phosphate <=> Diphosphate + ADP-D-glycero-beta-D-manno-heptose (R05644, EC 2.7.7.70). Catalysed by D-beta-D-heptose 7-phosphate kinase / D-beta-D-heptose 1-phosphate adenosyltransferase: hldE.
(5) ADP-D-glycero-beta-D-manno-heptose => ADP-L-glycero-beta-D-manno-heptose. Reaction R05176. No gene is listed for this step.

## Reaction sequence 6 (genes listed for only part of it)
(1) D-Glucose 1-phosphate => dTDP-glucose. Reaction R02328. No gene is listed for this step.
(2) dTDP-glucose => dTDP-4-oxo-6-deoxy-D-glucose. dTDP-glucose <=> dTDP-4-oxo-6-deoxy-D-glucose + H2O (R06513, EC 4.2.1.46). Catalysed by dTDP-glucose 4,6-dehydratase: SLIV_02455, SLIV_07240, strE (SLIV_34185).
(3) dTDP-4-oxo-6-deoxy-D-glucose <=> dTDP-4-dehydro-beta-L-rhamnose (R06514, EC 5.1.3.13). Catalysed by dTDP-4-dehydrorhamnose 3,5-epimerase: SLIV_35940.
(4) dTDP-4-dehydro-beta-L-rhamnose => dTDP-L-rhamnose. dTDP-L-rhamnose + NADP+ <=> dTDP-4-dehydro-beta-L-rhamnose + NADPH + H+ (R02777, EC 1.1.1.133). Catalysed by dTDP-4-dehydrorhamnose reductase: SLIV_03315.

## Reaction sequence 7 (genes listed for only part of it)
(1) Sedoheptulose 7-phosphate <=> D-glycero-alpha-D-manno-Heptose 7-phosphate (R09769, EC 5.3.1.28). Catalysed by D-sedoheptulose 7-phosphate isomerase: gmhA.
(2) D-glycero-alpha-D-manno-Heptose 7-phosphate => D-glycero-alpha-D-manno-Heptose 1,7-bisphosphate. Reaction R09770. No gene is listed for this step.
(3) D-glycero-alpha-D-manno-Heptose 1,7-bisphosphate => D-glycero-alpha-D-manno-Heptose 1-phosphate. D-glycero-alpha-D-manno-Heptose 1,7-bisphosphate + H2O <=> D-glycero-alpha-D-manno-Heptose 1-phosphate + Orthophosphate (R09771, EC 3.1.3.83). Catalysed by D-glycero-D-manno-heptose 1,7-bisphosphate phosphatase: SLIV_07225.
(4) D-glycero-alpha-D-manno-Heptose 1-phosphate => GDP-D-glycero-alpha-D-manno-heptose. Reaction R09772. No gene is listed for this step.

## Further reactions
* N-Acetyl-D-mannosamine 6-phosphate => N-Acetylneuraminate 9-phosphate. N-Acetylneuraminate 9-phosphate + Orthophosphate <=> N-Acetyl-D-mannosamine 6-phosphate + Phosphoenolpyruvate + H2O (R04435, EC 2.5.1.56). Catalysed by N-acetylneuraminate synthase: SLIV_13970.
* D-Glucose 1-phosphate => CDP-glucose. CTP + D-Glucose 1-phosphate <=> Diphosphate + CDP-glucose (R00956, EC 2.7.7.33). Catalysed by glucose-1-phosphate cytidylyltransferase: SLIV_35975.
* UDP-N-acetyl-alpha-D-glucosamine => UDP-N-acetyl-2-amino-2-deoxy-D-glucuronate. UDP-N-acetyl-alpha-D-glucosamine + 2 NAD+ + H2O <=> UDP-N-acetyl-2-amino-2-deoxy-D-glucuronate + 2 NADH + 2 H+ (R00421, EC 1.1.1.136). Catalysed by UDP-N-acetyl-D-glucosamine dehydrogenase: SLIV_13135, SLIV_14495.
* 3-Deoxy-D-manno-octulosonate => CMP-3-deoxy-D-manno-octulosonate. CTP + 3-Deoxy-D-manno-octulosonate <=> Diphosphate + CMP-3-deoxy-D-manno-octulosonate (R03351, EC 2.7.7.38). Catalysed by 3-deoxy-manno-octulosonate cytidylyltransferase (CMP-KDO synthetase): SLIV_08485.
* 1,6-Anhydro-N-acetyl-beta-muramate => N-Acetylmuramic acid 6-phosphate. ATP + 1,6-Anhydro-N-acetyl-beta-muramate + H2O <=> ADP + N-Acetylmuramic acid 6-phosphate (R12755, EC 2.7.1.170). Catalysed by anhydro-N-acetylmuramic acid kinase: anmK (SLIV_01335).
* N-Acetyl-D-mannosamine => N-Acetylneuraminate. N-Acetylneuraminate + Orthophosphate <=> N-Acetyl-D-mannosamine + Phosphoenolpyruvate + H2O (R01804, EC 2.5.1.56). Catalysed by N-acetylneuraminate synthase: SLIV_13970.
* UDP-glucose => UDP-glucuronate. UDP-glucose + H2O + 2 NAD+ <=> UDP-glucuronate + 2 NADH + 2 H+ (R00286, EC 1.1.1.22). Catalysed by UDPglucose 6-dehydrogenase: rkpK (SLIV_22435).
* UDP-glucose <=> UDP-alpha-D-galactose (R00291, EC 5.1.3.2). Catalysed by UDP-glucose 4-epimerase: SLIV_21165, galE (SLIV_21995), SLIV_22760.
* D-Glucose 1-phosphate => ADP-glucose. ATP + D-Glucose 1-phosphate <=> Diphosphate + ADP-glucose (R00948, EC 2.7.7.27). Catalysed by glucose-1-phosphate adenylyltransferase: glgC (SLIV_33130).
* GDP-mannose => GDP-D-mannuronate. GDP-mannose + H2O + 2 NAD+ <=> GDP-D-mannuronate + 2 NADH + 2 H+ (R00880, EC 1.1.1.132). Catalysed by GDP-mannose 6-dehydrogenase: algD (SLIV_36030).
* dTDP-6-deoxy-beta-L-talose <=> dTDP-L-rhamnose (R10279, EC 5.1.3.25). Catalysed by dTDP-L-rhamnose 4-epimerase: SLIV_19610.
* alpha-D-Glucose 6-phosphate <=> D-Fructose 6-phosphate (R13199, EC 5.3.1.9). Catalysed by glucose-6-phosphate isomerase: pgi1 (SLIV_05215), pgi2 (SLIV_28005).
* D-Fructose => D-Fructose 6-phosphate. ATP + D-Fructose <=> ADP + D-Fructose 6-phosphate (R00760, EC 2.7.1.4). Catalysed by fructokinase: SLIV_27935.

Name of this pathway: Biosynthesis of nucleotide sugars - Streptomyces lividans
KEGG pathway slv01250
Class: Pathway map

## Modules complete in this genome
* UDP-Glc biosynthesis, Glc => UDP-Glc (M00549)
* UDP-Gal biosynthesis, Gal => UDP-Gal (M00554)
* UDP-GlcNAc biosynthesis, prokaryotes, Fru-6P => UDP-GlcNAc (M00909)
* UDP-MurNAc biosynthesis, Fru-6P => UDP-MurNAc (M00995)
* GDP-Man biosynthesis, Fru-6P => GDP-Man (M01000)
